Biotin metabolism in Acinetobacter baumannii strain 470.1579
Subsystem of iCN718 strain model 470.1579, a genome-scale metabolic model of Acinetobacter baumannii strain 470.1579. It holds 6 reactions and 5 genes.

1. 8-amino-7-oxononanoate synthase, EC 2.3.1.47
   L-Alanine + H+ + Pimeloyl-CoA ⇌ 8-Amino-7-oxononanoate + CO2 + CoA  (cytosol)
   Genes: ABAYE3003

2. Adenosylmethionine-8-amino-7-oxononanoate transaminase, EC 2.6.1.62
   8-Amino-7-oxononanoate + S-Adenosyl-L-methionine ⇌ S-Adenosyl-4-methylthio-2-oxobutanoate + 7,8-Diaminononanoate  (cytosol)
   Genes: ABAYE3004

3. Dethiobiotin synthase, EC 6.3.3.3
   ATP C10H12N5O13P3 + CO2 + 7,8-Diaminononanoate → ADP C10H12N5O10P2 + Dethiobiotin + 3 H+ + Phosphate  (cytosol)
   Genes: ABAYE3001

4. Biotin synthase, EC 2.8.1.6
   Dethiobiotin + 2 Sulfur → Biotin + Hydrogen sulfide  (cytosol)
   Genes: ABAYE2129

5. Biotin acetyl CoA carboxylase ligase, EC 6.2.1.11, 6.3.4.10, 6.3.4.11
   ATP C10H12N5O13P3 + Biotin + H+ → Biotinyl 5 AMP C20H27N7O9PS + Diphosphate  (cytosol)
   Genes: ABAYE3015

6. BACCL2
   Apo carboxylase + Biotinyl 5 AMP C20H27N7O9PS + Holo carboxylase → AMP C10H12N5O7P  (cytosol)
   Genes: ABAYE3015

Genes: ABAYE3003, ABAYE3004, ABAYE3001, ABAYE2129, ABAYE3015